Isoquinoline alkaloid biosynthesis in Staphylococcus aureus (strain JH1)
Subsystem of Path2Models BMID000000140843, a genome-scale metabolic model of Staphylococcus aureus (strain JH1). It holds 2 reactions and 2 genes.
The model assigns no subsystems; reactions are grouped by the KEGG pathway of their KEGG reaction, so a group may be only a fragment of its pathway. Arrows are two-way because the pipeline did not curate directions.

1. L-tyrosine:2-oxoglutarate aminotransferase, EC 2.6.1.1, 2.6.1.5, 2.6.1.57, 2.6.1.9
   2-oxoglutarate + L-tyrosine zwitterion ⇌ 3-(4-hydroxyphenyl)pyruvate + L-glutamate  (intracellular)
   Genes: SaurJH1_0764 or SaurJH1_2758
   KEGG R00734

2. L-Tyrosine:oxygen oxidoreductase (deaminating), EC 1.4.3.2
   H(+) + H2O + dioxygen + L-tyrosine zwitterion ⇌ H(+) + NH4(+) + 3-(4-hydroxyphenyl)pyruvate + hydrogen peroxide  (intracellular)
   Genes: SaurJH1_0764 or SaurJH1_2758
   KEGG R00729